# Protein processing in endoplasmic reticulum - Bradyrhizobium sp. Ash2021
KEGG pathway braa04141
Organism: Bradyrhizobium sp. Ash2021 (Prokaryotes > Bacteria > Alphaproteobacteria > Bradyrhizobium)
Genes are placed on KEGG's reference pathway by orthology. The organism may not use every step.
Only part of this genome's gene assignments is listed here.
Class: Genetic Information Processing > Folding, sorting and degradation

Genes:
* htpG (NL528_07485): molecular chaperone HtpG [K04079]
